Ubiquinone and other terpenoid-quinone biosynthesis - Rhodococcus sp. BH4
KEGG pathway rhbh00130
Organism: Rhodococcus sp. BH4 (Prokaryotes > Bacteria > Actinomycetota > Rhodococcus)
Projected from a reference pathway through KEGG orthologs, so not all of it need apply to this organism.
Class: Metabolism > Metabolism of cofactors and vitamins

Ubiquinone (UQ), also called coenzyme Q, and plastoquinone (PQ) are electron carriers in oxidative phosphorylation and photosynthesis, respectively. The quinoid nucleus of ubiquinone is derived from the shikimate pathway; 4-hydroxybenzoate is directly formed from chorismate in bacteria, while it can be formed from either chorismate or tyrosine in yeast. The following biosynthesis of terpenoid moiety involves reactions of prenylation, decarboxylation, and three hydroxylations alternating with three methylations. The order of these reactions are somewhat different between bacteria and yeast. Phylloquinone (vitamin K1), menaquinone (vitamin K2), and tocopherol (vitamin E) are fat-soluble vitamins. Phylloquinone is a compound present in all photosynthetic plants serving as a cofactor for photosystem I-mediated electron transport. Menaquinone is an obligatory component of the electron-transfer pathway in bacteria.

## Menaquinone biosynthesis, chorismate (+ polyprenyl-PP) => menaquinol (module M00116, partly present)
1. Chorismate <=> Isochorismate (R01717, EC 5.4.4.2). Catalysed by isochorismate synthase: A0W34_05305, A0W34_12715.
2. Isochorismate => 2-Succinyl-5-enolpyruvyl-6-hydroxy-3-cyclohexene-1-carboxylate. Isochorismate + 2-Oxoglutarate <=> 2-Succinyl-5-enolpyruvyl-6-hydroxy-3-cyclohexene-1-carboxylate + CO2 (R08165, EC 2.2.1.9). Catalysed by 2-succinyl-5-enolpyruvyl-6-hydroxy-3-cyclohexene-1-carboxylate synthase: A0W34_08380.
3. 2-Succinyl-5-enolpyruvyl-6-hydroxy-3-cyclohexene-1-carboxylate => (1R,6R)-6-Hydroxy-2-succinylcyclohexa-2,4-diene-1-carboxylate. Reaction R08166. No gene is listed for this step.
4. (1R,6R)-6-Hydroxy-2-succinylcyclohexa-2,4-diene-1-carboxylate => 2-Succinylbenzoate. 2-Succinylbenzoate + H2O <=> (1R,6R)-6-Hydroxy-2-succinylcyclohexa-2,4-diene-1-carboxylate (R04031, EC 4.2.1.113). Catalysed by o-succinylbenzoate synthase: A0W34_04760, A0W34_08360, A0W34_24055.
5. 2-Succinylbenzoate => 2-Succinylbenzoyl-CoA. ATP + 2-Succinylbenzoate + CoA <=> AMP + Diphosphate + 2-Succinylbenzoyl-CoA (R04030, EC 6.2.1.26). Catalysed by o-succinylbenzoate---CoA ligase: A0W34_08295, A0W34_30315.
6. 2-Succinylbenzoyl-CoA <=> 1,4-Dihydroxy-2-naphthoyl-CoA. 2-Succinylbenzoyl-CoA <=> 1,4-Dihydroxy-2-naphthoyl-CoA + H2O (R07263, EC 4.1.3.36). Catalysed by naphthoate synthase: A0W34_08350.
7. 1,4-Dihydroxy-2-naphthoyl-CoA => 1,4-Dihydroxy-2-naphthoate. 1,4-Dihydroxy-2-naphthoyl-CoA + H2O <=> 1,4-Dihydroxy-2-naphthoate + CoA (R07262, EC 3.1.2.28). Catalysed by 1,4-dihydroxy-2-naphthoyl-CoA hydrolase: A0W34_14845, A0W34_30440.
8. 1,4-Dihydroxy-2-naphthoate + all-trans-Polyprenyl diphosphate => Demethylmenaquinol. all-trans-Polyprenyl diphosphate + 1,4-Dihydroxy-2-naphthoate <=> Demethylmenaquinol + Diphosphate + CO2 (R10757, EC 2.5.1.74). Catalysed by 1,4-dihydroxy-2-naphthoate polyprenyltransferase: A0W34_08275.
9. Demethylmenaquinol => Menaquinol. Demethylmenaquinol + S-Adenosyl-L-methionine <=> Menaquinol + S-Adenosyl-L-homocysteine (R09736, EC 2.1.1.163). Catalysed by demethylmenaquinone methyltransferase / 2-methoxy-6-polyprenyl-1,4-benzoquinol methylase: A0W34_08395.

## Further reactions
  2-Methoxy-6-all-trans-polyprenyl-1,4-benzoquinol => 5-Methoxy-2-methyl-3-(all-trans-polyprenyl)benzene-1,4-diol. S-Adenosyl-L-methionine + 2-Methoxy-6-all-trans-polyprenyl-1,4-benzoquinol <=> S-Adenosyl-L-homocysteine + 5-Methoxy-2-methyl-3-(all-trans-polyprenyl)benzene-1,4-diol (R09737, EC 2.1.1.201). Catalysed by demethylmenaquinone methyltransferase / 2-methoxy-6-polyprenyl-1,4-benzoquinol methylase: A0W34_08395.
  Phylloquinone => Phylloquinol. Phylloquinone + NADH + H+ <=> Phylloquinol + NAD+ (R03816, EC 1.6.5.2). Catalysed by NAD(P)H dehydrogenase (quinone): A0W34_09770; NAD(P)H dehydrogenase (quinone): A0W34_07590, A0W34_21365.
  Menaquinone => Menaquinol. Menaquinone + H+ + NADH <=> Menaquinol + NAD+ (R02964, EC 1.6.5.2). Catalysed by NAD(P)H dehydrogenase (quinone): A0W34_09770; NAD(P)H dehydrogenase (quinone): A0W34_07590, A0W34_21365.
  3-(4-Hydroxyphenyl)pyruvate => Homogentisate. 3-(4-Hydroxyphenyl)pyruvate + Oxygen <=> Homogentisate + CO2 (R02521, EC 1.13.11.27). Catalysed by 4-hydroxyphenylpyruvate dioxygenase: A0W34_24310.
  2-Polyprenyl-6-methoxy-1,4-benzoquinone + S-Adenosyl-L-methionine <=> 2-Polyprenyl-3-methyl-6-methoxy-1,4-benzoquinone + S-Adenosyl-L-homocysteine (R08774). Catalysed by demethylmenaquinone methyltransferase / 2-methoxy-6-polyprenyl-1,4-benzoquinol methylase: A0W34_08395.

## Compounds on the reference map, across all species
L-Tyrosine; 4-Hydroxybenzoate; p-Coumaroyl-CoA; Chorismate; Geranyl diphosphate; Geranylgeranyl diphosphate; Ubiquinol; Ubiquinone; trans-Cinnamate; Homogentisate; 4-Coumarate; Menaquinone; Isochorismate; 3-(4-Hydroxyphenyl)pyruvate; Phylloquinone; alpha-Tocopherol; gamma-Tocopherol; 2-Succinylbenzoate; 4-Hydroxybenzoyl-CoA; 2-Succinylbenzoyl-CoA; Phylloquinol; 1,4-Dihydroxy-2-naphthoate; (R)-3-(4-Hydroxyphenyl)lactate; 4-(beta-D-Glucosyloxy)benzoate; all-trans-Nonaprenyl diphosphate; Phytyl diphosphate; 2-Polyprenylphenol; (1R,6R)-6-Hydroxy-2-succinylcyclohexa-2,4-diene-1-carboxylate; Menaquinol; all-trans-Polyprenyl diphosphate; 4-Hydroxy-3-polyprenylbenzoate; Vitamin K1 epoxide; Spirodilactone; Geranylhydroquinone; 2-Phytyl-1,4-naphthoquinone; delta-Tocopherol; beta-Tocopherol; alpha-Tocotrienol; beta-Tocotrienol; gamma-Tocotrienol; delta-Tocotrienol; 1,4-Dihydroxy-2-naphthoyl-CoA; 2-Methyl-6-phytylquinol; 2,3-Dimethyl-5-phytylquinol; 2-Succinyl-5-enolpyruvyl-6-hydroxy-3-cyclohexene-1-carboxylate; Plastoquinol-9; Futalosine; Dehypoxanthine futalosine; Cyclic dehypoxanthine futalosine; 1,4-Dihydroxy-6-naphthoate; Shikonin; 2-Polyprenyl-6-hydroxyphenol; 2-Polyprenyl-6-methoxyphenol; 3,4-Dihydroxy-5-polyprenylbenzoate; 3-Methoxy-4-hydroxy-5-polyprenylbenzoate; 2-Polyprenyl-3-methyl-6-methoxy-1,4-benzoquinone; 2-Polyprenyl-3-methyl-5-hydroxy-6-methoxy-1,4-benzoquinone; 2-Methyl-6-solanyl-1,4-benzoquinol; Geranyl-hydroxybenzoate; 3''-Hydroxy-geranylhydroquinone; Deoxyshikonin; Dihydroechinofuran; Dihydroshikonofuran; Demethylmenaquinol; 2-Methoxy-6-all-trans-polyprenyl-1,4-benzoquinol; 5-Methoxy-2-methyl-3-(all-trans-polyprenyl)benzene-1,4-diol; 2,3-Epoxymenaquinone; 6-Geranylgeranyl-2-methylbenzene-1,4-diol; 6-Geranylgeranyl-2,3-dimethylbenzene-1,4-diol; 3-[(1-Carboxyvinyl)oxy]benzoate; 6-Amino-6-deoxyfutalosine; Demethylphylloquinol; 3-Demethylubiquinol; 2-Carboxy-1,4-naphthoquinone

## Related pathways
  Oxidative phosphorylation; Phenylalanine, tyrosine and tryptophan biosynthesis; Terpenoid backbone biosynthesis
